Organism: Homo sapiens
Category: Metabolic

Summary
A triglyceride (TG, triacylglycerol, TAG, or triacylglyceride) is an ester derived from glycerol and three fatty acids. Triglycerides are the main constituents of body fat in humans and other animals, as well as vegetable fat. They are also present in the blood to enable the bidirectional transference of adipose fat and blood glucose from the liver, and are a major component of human skin oils. (Wikipedia) De novo biosynthesis of triglycerides is also known as the phosphatidic acid pathway, and it is mainly associated with the liver and adipose tissue. All membrane-localized enzymes are coloured dark green in the image. First, dihydroxyacetone phosphate (or glycerone phosphate) from glycolysis is used by the cytosolic enzyme glycerol-3-phosphate dehydrogenase [NAD(+)] to synthesize sn-glycerol 3-phosphate. Second, the mitochondrial outer membrane enzyme glycerol-3-phosphate acyltransferase esterifies an acyl-group to the sn-1 position of sn-glycerol 3-phosphate to form 1-acyl-sn-glycerol 3-phosphate (lysophosphatidic acid or LPA). The next three steps are localized to the endoplasmic reticulum membrane. The enzyme 1-acyl-sn-glycerol-3-phosphate acyltransferase converts LPA into phosphatidic acid (1,2-diacyl-sn-glycerol 3-phosphate) by esterifying an acyl-group to the sn-2 position of the glycerol backbone. Next, magnesium-dependent phosphatidate phosphatase catalyzes the conversion of phosphatidic acid into diacylglycerol. Last, the enzyme diacylglycerol O-acyltransferase synthesizes triacylglycerol from diacylglycerol and a fatty acyl-CoA.

Steps
1. NADH + Dihydroxyacetone phosphate + Hydrogen Ion => NAD + Glycerol 3-phosphate; enzyme: Glycerol-3-phosphate dehydrogenase [NAD(+)], cytoplasmic (GPD1)
2. Nervonoyl-CoA + Glycerol 3-phosphate => Coenzyme A + LPA(24:1(15Z)/0:0); enzyme: Glycerol-3-phosphate acyltransferase 1, mitochondrial (GPAM)
3. Docosanoyl-CoA + LPA(24:1(15Z)/0:0) => Coenzyme A + PA(24:1(15Z)/22:0); enzyme: 1-acyl-sn-glycerol-3-phosphate acyltransferase alpha (AGPAT1)
4. Water + PA(24:1(15Z)/22:0) => DG(24:1(15Z)/22:0/0:0) + Phosphate; enzyme: Phosphatidate phosphatase LPIN1 (LPIN1)
5. Docosahexaenoyl-CoA + DG(24:1(15Z)/22:0/0:0) => Coenzyme A + TG(24:1(15Z)/22:0/22:6(4Z,7Z,10Z,13Z,16Z,19Z)); enzyme: Diacylglycerol O-acyltransferase 1 (DGAT1)

Linked pathways
Glycolysis via Dihydroxyacetone phosphate

Proteins
Glycerol-3-phosphate acyltransferase 1, mitochondrial (GPAM, Q9HCL2); Glycerol-3-phosphate dehydrogenase [NAD(+)], cytoplasmic (GPD1, P21695); 1-acyl-sn-glycerol-3-phosphate acyltransferase alpha (AGPAT1, Q99943); Diacylglycerol O-acyltransferase 1 (DGAT1, O75907); Phosphatidate phosphatase LPIN1 (LPIN1, Q14693)

Metabolites
Coenzyme A; DG(24:1(15Z)/22:0/0:0); Dihydroxyacetone phosphate; Docosahexaenoyl-CoA; Docosanoyl-CoA; Glycerol 3-phosphate; Hydrogen Ion; LPA(24:1(15Z)/0:0); NAD; NADH; Nervonoyl-CoA; PA(24:1(15Z)/22:0); Phosphate; TG(24:1(15Z)/22:0/22:6(4Z,7Z,10Z,13Z,16Z,19Z)); Water

References
PMID 18238778, PMID 21873652, PMID 16214399, PMID 8944226, PMID 24549054, PMID 7772607, PMID 14702039, PMID 17974005

Pathway: De Novo Triacylglycerol Biosynthesis TG(24:1(15Z)/22:0/22:6(4Z,7Z,10Z,13Z,16Z,19Z)) (SMP0023854, PW024729)